Lysine biosynthesis - Arthrobacter sp. FB24
KEGG pathway art00300
Organism: Arthrobacter sp. FB24 (Prokaryotes > Bacteria > Actinomycetota > Arthrobacter)
The steps and any description are KEGG's general ones. This genome's genes are matched to them by orthology.
Class: Metabolism > Amino acid metabolism

[Lysine biosynthesis, succinyl-DAP pathway, aspartate => lysine (module M00016, complete in this genome)]
1) L-Aspartate => 4-Phospho-L-aspartate. ATP + L-Aspartate <=> ADP + 4-Phospho-L-aspartate (R00480, EC 2.7.2.4). Catalysed by aspartate kinase: Arth_0552.
2) 4-Phospho-L-aspartate => L-Aspartate 4-semialdehyde. L-Aspartate 4-semialdehyde + Orthophosphate + NADP+ <=> 4-Phospho-L-aspartate + NADPH + H+ (R02291, EC 1.2.1.11). Catalysed by aspartate-semialdehyde dehydrogenase: Arth_3021.
3) L-Aspartate 4-semialdehyde => (2S,4S)-4-Hydroxy-2,3,4,5-tetrahydrodipicolinate. L-Aspartate 4-semialdehyde + Pyruvate <=> (2S,4S)-4-Hydroxy-2,3,4,5-tetrahydrodipicolinate + H2O (R10147, EC 4.3.3.7). Catalysed by 4-hydroxy-tetrahydrodipicolinate synthase: Arth_0184, Arth_1078, Arth_1452.
4) (2S,4S)-4-Hydroxy-2,3,4,5-tetrahydrodipicolinate => 2,3,4,5-Tetrahydrodipicolinate. 2,3,4,5-Tetrahydrodipicolinate + NAD+ + H2O <=> (2S,4S)-4-Hydroxy-2,3,4,5-tetrahydrodipicolinate + NADH + H+ (R04198, EC 1.17.1.8). Catalysed by 4-hydroxy-tetrahydrodipicolinate reductase: Arth_1448. Alternatively: 2,3,4,5-Tetrahydrodipicolinate + NADP+ + H2O <=> (2S,4S)-4-Hydroxy-2,3,4,5-tetrahydrodipicolinate + NADPH + H+ (R04199, EC 1.17.1.8). Catalysed by 4-hydroxy-tetrahydrodipicolinate reductase: Arth_1448.
5) 2,3,4,5-Tetrahydrodipicolinate => N-Succinyl-2-L-amino-6-oxoheptanedioate. Succinyl-CoA + 2,3,4,5-Tetrahydrodipicolinate + H2O <=> CoA + N-Succinyl-2-L-amino-6-oxoheptanedioate (R04365, EC 2.3.1.117). Catalysed by 2,3,4,5-tetrahydropyridine-2,6-dicarboxylate N-succinyltransferase: Arth_2806.
6) N-Succinyl-2-L-amino-6-oxoheptanedioate <=> N-Succinyl-LL-2,6-diaminoheptanedioate. N-Succinyl-LL-2,6-diaminoheptanedioate + 2-Oxoglutarate <=> N-Succinyl-2-L-amino-6-oxoheptanedioate + L-Glutamate (R04475, EC 2.6.1.17). Catalysed by acetylornithine/N-succinyldiaminopimelate aminotransferase: Arth_1499; N-succinyldiaminopimelate aminotransferase: Arth_2507.
7) N-Succinyl-LL-2,6-diaminoheptanedioate => LL-2,6-Diaminoheptanedioate. N-Succinyl-LL-2,6-diaminoheptanedioate + H2O <=> Succinate + LL-2,6-Diaminoheptanedioate (R02734, EC 3.5.1.18). Catalysed by succinyl-diaminopimelate desuccinylase: Arth_1762, Arth_2805.
8) LL-2,6-Diaminoheptanedioate <=> meso-2,6-Diaminoheptanedioate (R02735, EC 5.1.1.7). Catalysed by diaminopimelate epimerase: Arth_1464.
9) meso-2,6-Diaminoheptanedioate => L-Lysine. meso-2,6-Diaminoheptanedioate <=> L-Lysine + CO2 (R00451, EC 4.1.1.20). Catalysed by diaminopimelate decarboxylase: Arth_2624.

[Further reactions]
- 2-Oxoadipate <=> L-2-Aminoadipate. L-2-Aminoadipate + 2-Oxoglutarate <=> 2-Oxoadipate + L-Glutamate (R01939, EC 2.6.1.39). Catalysed by 2-aminoadipate transaminase: Arth_1763, Arth_4022.
- meso-2,6-Diaminoheptanedioate => UDP-N-acetylmuramoyl-L-alanyl-gamma-D-glutamyl-meso-2,6-diaminopimelate. ATP + UDP-N-acetylmuramoyl-L-alanyl-D-glutamate + meso-2,6-Diaminoheptanedioate <=> ADP + Orthophosphate + UDP-N-acetylmuramoyl-L-alanyl-gamma-D-glutamyl-meso-2,6-diaminopimelate (R02788, EC 6.3.2.13). Catalysed by UDP-N-acetylmuramoyl-L-alanyl-D-glutamate--2,6-diaminopimelate ligase: Arth_1565.
- UDP-N-acetylmuramoyl-L-alanyl-gamma-D-glutamyl-meso-2,6-diaminopimelate => UDP-N-acetylmuramoyl-L-alanyl-D-glutamyl-6-carboxy-L-lysyl-D-alanyl-D-alanine. ATP + UDP-N-acetylmuramoyl-L-alanyl-gamma-D-glutamyl-meso-2,6-diaminopimelate + D-Alanyl-D-alanine <=> ADP + Orthophosphate + UDP-N-acetylmuramoyl-L-alanyl-D-glutamyl-6-carboxy-L-lysyl-D-alanyl-D-alanine (R04617, EC 6.3.2.10). Catalysed by UDP-N-acetylmuramoyl-tripeptide--D-alanyl-D-alanine ligase: Arth_1566.
- L-Homoserine <=> L-Aspartate 4-semialdehyde. L-Homoserine + NAD+ <=> L-Aspartate 4-semialdehyde + NADH + H+ (R01773, EC 1.1.1.3). Catalysed by homoserine dehydrogenase: Arth_2623, Arth_3560.
- L-Homoserine <=> L-Aspartate 4-semialdehyde. L-Homoserine + NADP+ <=> L-Aspartate 4-semialdehyde + NADPH + H+ (R01775, EC 1.1.1.3). Catalysed by homoserine dehydrogenase: Arth_2623, Arth_3560.

[Modules complete in this genome]
- Lysine biosynthesis, succinyl-DAP pathway, aspartate => lysine (M00016)
